type IV lipoteichoic acid biosynthesis (S. pneumoniae) in Streptococcus sp. M143
Subsystem of Generated by homology with MetaCyc database (JunGeng/Microbiota-D3), a genome-scale metabolic model of Streptococcus sp. M143. It holds 14 reactions and 20 genes.

1. choline kinase, EC 2.7.1.32
   ATP + choline => ADP + phosphocholine + H+  (system)
   Genes: WP_000947697.1 or WP_025168389.1

2. choline-phosphate cytidylyltransferase;CTP:phosphocholine cytidylyltransferase;cholinephosphate cytidylyltransferase, EC 2.7.7.15
   CTP + phosphocholine + H+ => CDP-choline + diphosphate  (system)
   Genes: WP_000643953.1 or WP_000947697.1

3. (Chol-P-GalNAc)-GalNAc-Rbo-P-Glc-AATGal-PP-undecaprenol phosphocholine transferase
   CDP-choline + (Chol-P-GalNAc)-GalNAc-(Rib-ol)-P-Glc-AATGal-PP-undecaprenol => CMP + (Chol-P-GalNAc)-(Chol-P-GalNAc)-(Rib-ol)-P-Glc-AATGal-PP-undecaprenol + H+  (system)
   Genes: WP_001011691.1

4. GalNAc-GalNAc-Rbo-P-Glc-AATGal-PP-undecaprenol phosphocholine transferase
   CDP-choline + GalNAc-GalNAc-(Rib-ol)-P-Glc-AATGal-PP-undecaprenol => CMP + (Chol-P-GalNAc)-GalNAc-(Rib-ol)-P-Glc-AATGal-PP-undecaprenol + H+  (system)
   Genes: WP_000004186.1 or WP_001076787.1

5. 1,2-diacylglycerol 3-alpha-glucosyltransferase;alpha-monoglucosyldiacylglycerol synthase, EC 2.4.1.337
   UDP-alpha-D-glucose + 1,2-Diacyl-sn-glycerol => 1,2-Diacyl-3-O-(alpha-D-glucopyranosyl)-sn-glycerol + H+ + UDP  (system)
   Genes: WP_001219478.1

6. polyisoprenyl-teichoic acid--peptidoglycan teichoic acid transferase
   1,2-Diacyl-3-O-(alpha-D-glucopyranosyl)-sn-glycerol + CPD-19330 => H+ + 3-O-{{[6-O-(choline-phospho)-N-acetyl-alpha-D-galactosaminyl]-(1->3)-[6-O-(choline-phospho)-N-acetyl-beta-D-galactosaminyl]-[6-O-(phosphoribitol)]-beta-D-glucosyl-(1->3)-2-acetamido-4-amino-2,4,6-trideoxy-beta-D-galactosyl}n-(1->3)-alpha-D-glucosyl}-1,2-diacylglycerol- + di-trans,octa-cis-undecaprenyl diphosphate  (system)
   Genes: WP_000032491.1 or WP_000166971.1 or WP_009014109.1

7. type IV teichoic acid flippase
   =>
   Genes: WP_000527159.1 or WP_000789698.1

8. choline transporter
   =>
   Genes: WP_000791845.1

9. ribitol-5-phosphate 1-dehydrogenase, EC 1.1.1.405
   NADPH + H+ + D-ribulose 5-phosphate => D-ribitol 5-phosphate + NADP+  (system)
   Genes: WP_000609903.1

10. ribitol-5-phosphate cytidylyltransferase;D-ribitol-5-phosphate cytidylyltransferase, EC 2.7.7.40
   D-ribitol 5-phosphate + CTP + H+ => CDP-ribitol + diphosphate  (system)
   Genes: WP_000638509.1

11. Glc-AATGal-PP-undecaprenol phosphoribityltransferase
   CDP-ribitol + Glc-AATGal-PP-undecaprenol => CMP + (Rib-ol)-P-Glc-AATGal-PP-undecaprenol + H+  (system)
   Genes: WP_001281448.1

12. Rbo-P-Glc-AATGal-PP-undecaprenol N-acetyl-D-galactosamine transferase
   UDP-N-acetyl-alpha-D-galactosamine + (Rib-ol)-P-Glc-AATGal-PP-undecaprenol => GalNAc-(Rib-ol)-P-Glc-AATGal-PP-undecaprenol + H+ + UDP  (system)
   Genes: WP_000971799.1

13. D-alanine carrier protein:PG D-alanyltransferase
   D-Ala-DltC + L-1-PHOSPHATIDYL-GLYCEROL => 1-Phosphatidyl-2-O-D-Ala-Glycerol + ACP  (system)
   Genes: WP_000593507.1 or WP_000919839.1

14. D-alanine--[D-alanyl carrier protein] ligase;D-alanine--[D-alanine carrier protein] ligase, EC 6.2.1.54
   ATP + D-alanine + ACP => AMP + D-Ala-DltC + diphosphate  (system)
   Genes: WP_009013830.1